Biosynthesis of secondary metabolites - Caballeronia sp. NK8 (part 2 of 3)
KEGG pathway cabk01110
Organism: Caballeronia sp. NK8 (Prokaryotes > Bacteria > Betaproteobacteria > Caballeronia)
Projected from a reference pathway through KEGG orthologs, so not all of it need apply to this organism.

## C5 isoprenoid biosynthesis, non-mevalonate pathway (module M00096, partly present)
4) 4-(Cytidine 5'-diphospho)-2-C-methyl-D-erythritol <=> 2-Phospho-4-(cytidine 5'-diphospho)-2-C-methyl-D-erythritol. 4-(Cytidine 5'-diphospho)-2-C-methyl-D-erythritol + ATP <=> 2-Phospho-4-(cytidine 5'-diphospho)-2-C-methyl-D-erythritol + ADP (R05634, EC 2.7.1.148). Catalysed by 4-diphosphocytidyl-2-C-methyl-D-erythritol kinase: ispE (NK8_02370).
5) 2-Phospho-4-(cytidine 5'-diphospho)-2-C-methyl-D-erythritol <=> 2-C-Methyl-D-erythritol 2,4-cyclodiphosphate. 2-Phospho-4-(cytidine 5'-diphospho)-2-C-methyl-D-erythritol <=> 2-C-Methyl-D-erythritol 2,4-cyclodiphosphate + CMP (R05637, EC 4.6.1.12). Catalysed by 2-C-methyl-D-erythritol 2,4-cyclodiphosphate synthase: NK8_13770.
6) 2-C-Methyl-D-erythritol 2,4-cyclodiphosphate <=> 1-Hydroxy-2-methyl-2-butenyl 4-diphosphate. 2-C-Methyl-D-erythritol 2,4-cyclodiphosphate + 2 Reduced ferredoxin <=> 1-Hydroxy-2-methyl-2-butenyl 4-diphosphate + H2O + 2 Oxidized ferredoxin (R08689, EC 1.17.7.1). Catalysed by (E)-4-hydroxy-3-methylbut-2-enyl-diphosphate synthase: ispG (NK8_16090). Alternatively: 1-Hydroxy-2-methyl-2-butenyl 4-diphosphate + H2O + Oxidized flavodoxin <=> 2-C-Methyl-D-erythritol 2,4-cyclodiphosphate + Reduced flavodoxin (R10859, EC 1.17.7.3). Catalysed by (E)-4-hydroxy-3-methylbut-2-enyl-diphosphate synthase: ispG.
7) 1-Hydroxy-2-methyl-2-butenyl 4-diphosphate <=> Isopentenyl diphosphate. 1-Hydroxy-2-methyl-2-butenyl 4-diphosphate + 2 Reduced ferredoxin + 2 H+ <=> Isopentenyl diphosphate + 2 Oxidized ferredoxin + H2O (R05884, EC 1.17.7.4). Catalysed by 4-hydroxy-3-methylbut-2-en-1-yl diphosphate reductase: ispH (NK8_06250), ispH (NK8_42090).
8) Isopentenyl diphosphate <=> Dimethylallyl diphosphate. Reaction R01123. No gene is listed for this step.

## Lysine biosynthesis, DAP aminotransferase pathway, aspartate => lysine (module M00527, partly present)
1) L-Aspartate <=> 4-Phospho-L-aspartate. Reaction R00480 (NK8_18000), as in step 1 of module M00018.
2) 4-Phospho-L-aspartate <=> L-Aspartate 4-semialdehyde. Reaction R02291 (asd), as in step 2 of module M00018.
3) L-Aspartate 4-semialdehyde <=> (2S,4S)-4-Hydroxy-2,3,4,5-tetrahydrodipicolinate. L-Aspartate 4-semialdehyde + Pyruvate <=> (2S,4S)-4-Hydroxy-2,3,4,5-tetrahydrodipicolinate + H2O (R10147, EC 4.3.3.7). Catalysed by 4-hydroxy-tetrahydrodipicolinate synthase: NK8_18210, NK8_58900, NK8_80930.
4) (2S,4S)-4-Hydroxy-2,3,4,5-tetrahydrodipicolinate <=> 2,3,4,5-Tetrahydrodipicolinate. 2,3,4,5-Tetrahydrodipicolinate + NAD+ + H2O <=> (2S,4S)-4-Hydroxy-2,3,4,5-tetrahydrodipicolinate + NADH + H+ (R04198, EC 1.17.1.8). Catalysed by 4-hydroxy-tetrahydrodipicolinate reductase: dapB (NK8_23280). Alternatively: 2,3,4,5-Tetrahydrodipicolinate + NADP+ + H2O <=> (2S,4S)-4-Hydroxy-2,3,4,5-tetrahydrodipicolinate + NADPH + H+ (R04199, EC 1.17.1.8). Catalysed by 4-hydroxy-tetrahydrodipicolinate reductase: dapB.
5) 2,3,4,5-Tetrahydrodipicolinate <=> LL-2,6-Diaminoheptanedioate. Reaction R07613. No gene is listed for this step.
6) LL-2,6-Diaminoheptanedioate <=> meso-2,6-Diaminoheptanedioate (R02735, EC 5.1.1.7). Catalysed by diaminopimelate epimerase: dapF (NK8_28360).
7) meso-2,6-Diaminoheptanedioate <=> L-Lysine. meso-2,6-Diaminoheptanedioate <=> L-Lysine + CO2 (R00451, EC 4.1.1.20). Catalysed by diaminopimelate decarboxylase: lysA (NK8_25440).

## Ornithine-ammonia cycle (module M00978, partly present)
1) Ammonia <=> L-Glutamine. ATP + L-Glutamate + Ammonia <=> ADP + Orthophosphate + L-Glutamine (R00253, EC 6.3.1.2). Catalysed by glutamine synthetase: glnA (NK8_09700), NK8_39140, NK8_54860.
2) L-Glutamine <=> Carbamoyl phosphate. 2 ATP + L-Glutamine + HCO3- + H2O <=> 2 ADP + Orthophosphate + L-Glutamate + Carbamoyl phosphate (R00575, EC 6.3.5.5). Catalysed by carbamoyl-phosphate synthase large subunit: carB (NK8_19500); carbamoyl-phosphate synthase small subunit: carA (NK8_19510).
3) Carbamoyl phosphate <=> L-Citrulline. Carbamoyl phosphate + L-Ornithine <=> Orthophosphate + L-Citrulline (R01398, EC 2.1.3.3). Catalysed by ornithine carbamoyltransferase: argF (NK8_22510).
4) L-Citrulline <=> N-(L-Arginino)succinate. ATP + L-Citrulline + L-Aspartate <=> AMP + Diphosphate + N-(L-Arginino)succinate (R01954, EC 6.3.4.5). Catalysed by argininosuccinate synthase: NK8_22520.
5) N-(L-Arginino)succinate <=> L-Arginine. N-(L-Arginino)succinate <=> Fumarate + L-Arginine (R01086, EC 4.3.2.1). Catalysed by argininosuccinate lyase: argH (NK8_06930), argH (NK8_44990).
6) L-Arginine <=> CO2 + Ammonia. Reaction R13308. No gene is listed for this step.

## C10-C20 isoprenoid biosynthesis, bacteria (module M00364, partly present)
1) Dimethylallyl diphosphate + Isopentenyl diphosphate <=> Geranyl diphosphate. Dimethylallyl diphosphate + Isopentenyl diphosphate <=> Diphosphate + Geranyl diphosphate (R01658, EC 2.5.1.1). Catalysed by farnesyl diphosphate synthase: NK8_31180.
2) Geranyl diphosphate + Isopentenyl diphosphate <=> trans,trans-Farnesyl diphosphate. Geranyl diphosphate + Isopentenyl diphosphate <=> Diphosphate + trans,trans-Farnesyl diphosphate (R02003, EC 2.5.1.10). Catalysed by farnesyl diphosphate synthase: NK8_31180.
3) trans,trans-Farnesyl diphosphate + Isopentenyl diphosphate <=> Geranylgeranyl diphosphate. Reaction R02061. No gene is listed for this step.

## Further reactions
  trans,trans-Farnesyl diphosphate <=> Presqualene diphosphate. 2 trans,trans-Farnesyl diphosphate <=> Diphosphate + Presqualene diphosphate (R00702, EC 2.5.1.21). Catalysed by farnesyl-diphosphate farnesyltransferase: NK8_62770.
  Presqualene diphosphate <=> Squalene. Presqualene diphosphate + NADPH + H+ <=> Diphosphate + Squalene + NADP+ (R02872, EC 2.5.1.21). Catalysed by farnesyl-diphosphate farnesyltransferase: NK8_62770.
  3-Oxo-OPC8-CoA <=> OPC6-CoA. OPC6-CoA + Acetyl-CoA <=> CoA + 3-Oxo-OPC8-CoA (R07891, EC 2.3.1.16). Catalysed by acetyl-CoA acyltransferase: NK8_14150, NK8_02990.
  3-Oxo-OPC6-CoA <=> OPC4-CoA. OPC4-CoA + Acetyl-CoA <=> CoA + 3-Oxo-OPC6-CoA (R07895, EC 2.3.1.16). Catalysed by acetyl-CoA acyltransferase: NK8_14150, NK8_02990.
  3-Oxo-OPC4-CoA <=> (+)-7-Isojasmonic acid CoA. (+)-7-Isojasmonic acid CoA + Acetyl-CoA <=> CoA + 3-Oxo-OPC4-CoA (R07899, EC 2.3.1.16). Catalysed by acetyl-CoA acyltransferase: NK8_14150, NK8_02990.
  Geranylgeranyl diphosphate <=> Prephytoene diphosphate. 2 Geranylgeranyl diphosphate <=> Diphosphate + Prephytoene diphosphate (R02065, EC 2.5.1.32). Catalysed by 15-cis-phytoene synthase: NK8_13840.
  Prephytoene diphosphate <=> 15-cis-Phytoene. Prephytoene diphosphate <=> Diphosphate + 15-cis-Phytoene (R04218, EC 2.5.1.32). Catalysed by 15-cis-phytoene synthase: NK8_13840.
  Acetyl-CoA <=> Acetoacetyl-CoA. 2 Acetyl-CoA <=> CoA + Acetoacetyl-CoA (R00238, EC 2.3.1.16, 2.3.1.9). Catalysed by acetyl-CoA C-acetyltransferase: NK8_00910, NK8_14150, NK8_15770, NK8_15870, NK8_16720, NK8_30000, NK8_44550, NK8_64020, NK8_65630, NK8_69010, NK8_84570; acetyl-CoA acyltransferase: NK8_14150, NK8_02990.
  (S)-3-Hydroxy-3-methylglutaryl-CoA <=> (R)-Mevalonate. (R)-Mevalonate + CoA + 2 NAD+ <=> (S)-3-Hydroxy-3-methylglutaryl-CoA + 2 NADH + 2 H+ (R02081, EC 1.1.1.88). Catalysed by hydroxymethylglutaryl-CoA reductase: NK8_42860.
  trans-Anhydromevalonate 5-phosphate <=> Isopentenyl phosphate. trans-Anhydromevalonate 5-phosphate <=> Isopentenyl phosphate + CO2 (R12895, EC 4.1.1.126). Catalysed by flavin prenyltransferase: NK8_24630, NK8_48210, NK8_80450.
  Demethylmenaquinol <=> Menaquinol. Demethylmenaquinol + S-Adenosyl-L-methionine <=> Menaquinol + S-Adenosyl-L-homocysteine (R09736, EC 2.1.1.163). Catalysed by demethylmenaquinone methyltransferase / 2-methoxy-6-polyprenyl-1,4-benzoquinol methylase: ubiE, NK8_56400.
  3,4-Dihydroxy-L-phenylalanine <=> 4,5-seco-Dopa. 3,4-Dihydroxy-L-phenylalanine + Oxygen <=> 4,5-seco-Dopa (R08836, EC 1.13.11.-). Catalysed by 4,5-DOPA dioxygenase extradiol: NK8_24640.
  D-Fructose 6-phosphate <=> D-Mannose 6-phosphate. D-Mannose 6-phosphate <=> D-Fructose 6-phosphate (R00772, EC 5.3.1.8). Catalysed by mannose-1-phosphate guanylyltransferase / mannose-6-phosphate isomerase: NK8_21520, NK8_80530.
  D-Mannose 6-phosphate <=> D-Mannose 1-phosphate (R01818, EC 5.4.2.8). Catalysed by phosphomannomutase / phosphoglucomutase: NK8_21370.
  D-Mannose 1-phosphate <=> GDP-mannose. GTP + D-Mannose 1-phosphate <=> Diphosphate + GDP-mannose (R00885, EC 2.7.7.13). Catalysed by mannose-1-phosphate guanylyltransferase / mannose-6-phosphate isomerase: NK8_21520, NK8_80530.
  L-Galactose <=> L-Galactono-1,4-lactone. L-Galactose + NAD+ <=> L-Galactono-1,4-lactone + NADH + H+ (R07675, EC 1.1.1.122). Catalysed by D-threo-aldose 1-dehydrogenase: NK8_29330, NK8_48330, NK8_76340, NK8_77660.
  Uroporphyrinogen III <=> Precorrin 2. 2 S-Adenosyl-L-methionine + Uroporphyrinogen III <=> 2 S-Adenosyl-L-homocysteine + Precorrin 2 (R03194, EC 2.1.1.107). Catalysed by uroporphyrin-III C-methyltransferase: cobA (NK8_06490), cobA (NK8_33950); uroporphyrinogen III methyltransferase / synthase: hemDX.
  Anthranilate <=> Anthraniloyl-CoA. ATP + Anthranilate + CoA <=> AMP + Diphosphate + Anthraniloyl-CoA (R00982, EC 6.2.1.32). Catalysed by 2-aminobenzoate-CoA ligase: NK8_53010.
  Anthraniloyl-CoA <=> 2-Methylquinolin-4-ol. Anthraniloyl-CoA + 2 Malonyl-CoA <=> 2-Methylquinolin-4-ol + 3 CO2 + 3 CoA (R12049, EC 2.3.1.-). Catalysed by acyl carrier protein: acpP (NK8_19940), NK8_56510.
  Indoleglycerol phosphate <=> Indole. Indoleglycerol phosphate <=> Indole + D-Glyceraldehyde 3-phosphate (R02340, EC 4.2.1.20). Catalysed by tryptophan synthase alpha chain: NK8_30600; tryptophan synthase beta chain: trpB.
  L-Methionine <=> S-Adenosyl-L-methionine. Orthophosphate + Diphosphate + S-Adenosyl-L-methionine <=> ATP + L-Methionine + H2O (R00177, EC 2.5.1.6). Catalysed by S-adenosylmethionine synthetase: NK8_28380.
  L-4-Hydroxyphenylglycine + L-Arginine + L-Serine <=> Nocardicin G. 5 ATP + 3 L-4-Hydroxyphenylglycine + L-Arginine + L-Serine + H2O <=> 5 AMP + 5 Diphosphate + Nocardicin G + L-4-Hydroxyphenylglycyl-L-arginine (R10880). Catalysed by MbtH protein: NK8_53400, NK8_53420, NK8_61970.
  Phosphoenolpyruvate <=> 3-Phosphonopyruvate (R00661, EC 5.4.2.9). Catalysed by phosphoenolpyruvate phosphomutase: aepX (NK8_07530).
  3-Phosphonopyruvate <=> Phosphonoacetaldehyde. 3-Phosphonopyruvate <=> Phosphonoacetaldehyde + CO2 (R04053, EC 4.1.1.82). Catalysed by phosphonopyruvate decarboxylase: aepY (NK8_07540).
  L-Serine <=> O-Acetyl-L-serine. L-Serine + Acetyl-CoA <=> O-Acetyl-L-serine + CoA (R00586, EC 2.3.1.30). Catalysed by serine O-acetyltransferase: cysE (NK8_18090), NK8_39240, NK8_81460.
  Reduced FMN + NAD+ <=> FMN + NADH + H+ (R05705, EC 1.5.1.-). Catalysed by flavin reductase ActVB: NK8_50370.
  N6-Hydroxy-L-lysine <=> N6-Acetyl-N6-hydroxy-L-lysine. Acetyl-CoA + N6-Hydroxy-L-lysine <=> CoA + N6-Acetyl-N6-hydroxy-L-lysine (R03168, EC 2.3.1.102). Catalysed by acetyl CoA:N6-hydroxylysine acetyl transferase: NK8_61800.
  Prephenate <=> L-Arogenate. Oxaloacetate + L-Arogenate <=> L-Aspartate + Prephenate (R01731, EC 2.6.1.57). Catalysed by aromatic-amino-acid transaminase: NK8_09940, NK8_52560, NK8_62430, NK8_82250.
  L-Arogenate <=> L-Phenylalanine. L-Arogenate <=> L-Phenylalanine + H2O + CO2 (R00691, EC 4.2.1.51, 4.2.1.91). Catalysed by cyclohexadienyl dehydratase: NK8_27640; chorismate mutase / prephenate dehydratase: pheA.
  3-Dehydroshikimate <=> 3,4-Dihydroxybenzoate. 3-Dehydroshikimate <=> 3,4-Dihydroxybenzoate + H2O (R01627, EC 4.2.1.118). Catalysed by 3-dehydroshikimate dehydratase: NK8_08390.
  L-Glutamate + L-Cysteine => gamma-L-Glutamyl-L-cysteine. ATP + L-Glutamate + L-Cysteine <=> ADP + Orthophosphate + gamma-L-Glutamyl-L-cysteine (R00894, EC 6.3.2.2). Catalysed by glutamate---cysteine ligase: gshA (NK8_01840), NK8_28270.
  L-Histidine => Hercynine. L-Histidine + 3 S-Adenosyl-L-methionine + H+ <=> Hercynine + 3 S-Adenosyl-L-homocysteine (R01169, EC 2.1.1.44). Catalysed by L-histidine Nalpha-methyltransferase: egtD (NK8_41990).
  trans,trans-Farnesyl diphosphate <=> di-trans,poly-cis-Undecaprenyl diphosphate. trans,trans-Farnesyl diphosphate + 8 Isopentenyl diphosphate <=> di-trans,poly-cis-Undecaprenyl diphosphate + 8 Diphosphate (R06447, EC 2.5.1.31). Catalysed by undecaprenyl diphosphate synthase: uppS (NK8_11480).
  trans,trans-Farnesyl diphosphate <=> all-trans-Octaprenyl diphosphate. trans,trans-Farnesyl diphosphate + 5 Isopentenyl diphosphate <=> all-trans-Octaprenyl diphosphate + 5 Diphosphate (R09248, EC 2.5.1.90). Catalysed by octaprenyl-diphosphate synthase: NK8_23910.
  S-Farnesyl protein <=> Protein C-terminal S-farnesyl-L-cysteine. S-Farnesyl protein + H2O <=> Protein C-terminal S-farnesyl-L-cysteine + Peptide (R09845, EC 3.4.24.84). Catalysed by STE24 endopeptidase: NK8_20510.
  Acyl-carrier protein + Malonyl-CoA <=> Malonyl-[acyl-carrier protein]. Malonyl-CoA + Acyl-carrier protein <=> CoA + Malonyl-[acyl-carrier protein] (R01626, EC 2.3.1.39). Catalysed by [acyl-carrier-protein] S-malonyltransferase: fabD (NK8_19960).
  Acetyl-CoA <=> Malonyl-CoA. ATP + Acetyl-CoA + HCO3- <=> ADP + Orthophosphate + Malonyl-CoA (R00742, EC 6.4.1.2). Catalysed by acetyl-CoA carboxylase, biotin carboxylase subunit: accC (NK8_23670), accC (NK8_68550), accC (NK8_84090); acetyl-CoA carboxylase carboxyl transferase subunit alpha: NK8_18020; acetyl-CoA carboxylase carboxyl transferase subunit beta: NK8_30610; acetyl-CoA carboxylase biotin carboxyl carrier protein: NK8_23660, accB (NK8_68560), accB (NK8_84100).
  Acetaldehyde <=> Acetate. Acetaldehyde + NAD+ + H2O <=> Acetate + NADH + H+ (R00710, EC 1.2.1.3). Catalysed by aldehyde dehydrogenase (NAD+): NK8_21150, NK8_31330, NK8_35910, NK8_45320, NK8_52250, NK8_58720, NK8_63810, NK8_63920, NK8_75620, NK8_77930, NK8_78460, NK8_78630, NK8_79670.
  Acetate <=> Acetyl-CoA. ATP + Acetate + CoA <=> AMP + Diphosphate + Acetyl-CoA (R00235, EC 6.2.1.1). Catalysed by acetyl-CoA synthetase: acs (NK8_10150), NK8_31640.
  Propanoyl-CoA + Acetyl-CoA <=> 2-Methylacetoacetyl-CoA. Propanoyl-CoA + Acetyl-CoA <=> CoA + 2-Methylacetoacetyl-CoA (R00927, EC 2.3.1.16). Catalysed by acetyl-CoA acyltransferase: NK8_14150, NK8_02990.
  Acetaldehyde <=> Acetate. Acetaldehyde + NADP+ + H2O <=> Acetate + NADPH + H+ (R00711, EC 1.2.1.-). Catalysed by aldehyde dehydrogenase: NK8_61560.
  Malonyl-CoA <=> Dodecanoyl-[acyl-carrier protein]. Malonyl-CoA + Acetyl-CoA <=> Dodecanoyl-[acyl-carrier protein] (R11671). Catalysed by 3-oxoacyl-[acyl-carrier protein] reductase: NK8_09120, NK8_16700, fabG (NK8_19950), NK8_21160, NK8_36180, NK8_37280, NK8_40130, NK8_44140, fabG (NK8_45420), NK8_45870, NK8_48780, NK8_51190, NK8_52140, fabG (NK8_56520), NK8_57460, NK8_64070, NK8_69420, NK8_77160, NK8_79420; enoyl-[acyl-carrier protein] reductase I: fabI (NK8_17850), fabI (NK8_54470); [acyl-carrier-protein] S-malonyltransferase: fabD.
  4-Hydroxybenzoyl-CoA <=> 4-Hydroxybenzoate. 4-Hydroxybenzoyl-CoA + H2O <=> 4-Hydroxybenzoate + CoA (R01301, EC 3.1.2.23). Catalysed by 4-hydroxybenzoyl-CoA thioesterase: NK8_53030, NK8_79250.
  Phosphoenolpyruvate + Glycerone <=> Pyruvate + Glycerone phosphate (R01012, EC 2.7.1.121). Catalysed by phosphoenolpyruvate---glycerone phosphotransferase subunit DhaK: dhaK (NK8_35850), dhaK (NK8_52960).
  Pyruvate <=> Phosphoenolpyruvate. ATP + Pyruvate + H2O <=> AMP + Phosphoenolpyruvate + Orthophosphate (R00199, EC 2.7.9.2). Catalysed by pyruvate, water dikinase: ppsA (NK8_11610).
  Pyruvate <=> Phosphoenolpyruvate. ATP + Pyruvate <=> ADP + Phosphoenolpyruvate (R00200, EC 2.7.1.40). Catalysed by pyruvate kinase: pyk (NK8_05330).
  Pyruvate <=> Acetyl-CoA. Pyruvate + CoA + NAD+ <=> Acetyl-CoA + CO2 + NADH + H+ (R00209, EC 1.2.1.104). Catalysed by pyruvate dehydrogenase E1 component: aceE (NK8_09840), mdeB (NK8_38390); dihydrolipoyl dehydrogenase: lpdA, NK8_34770, NK8_41130; pyruvate dehydrogenase E2 component (dihydrolipoyllysine-residue acetyltransferase): aceF (NK8_09850), NK8_51110.
  Oxaloacetate <=> Phosphoenolpyruvate. GTP + Oxaloacetate <=> GDP + Phosphoenolpyruvate + CO2 (R00431, EC 4.1.1.32). Catalysed by phosphoenolpyruvate carboxykinase (GTP): NK8_00160.
  Oxaloacetate <=> Phosphoenolpyruvate. ITP + Oxaloacetate <=> IDP + Phosphoenolpyruvate + CO2 (R00726, EC 4.1.1.32). Catalysed by phosphoenolpyruvate carboxykinase (GTP): NK8_00160.
  4-Coumarate <=> 4-Hydroxystyrene. 4-Coumarate <=> 4-Hydroxystyrene + CO2 (R02952, EC 4.1.1.102). Catalysed by flavin prenyltransferase: NK8_24630, NK8_48210, NK8_80450.
  Sinapyl alcohol <=> Syringyl lignin (R03919, EC 1.11.1.21). Catalysed by catalase-peroxidase: katG (NK8_52320).
  Dopamine <=> 3,4-Dihydroxyphenylacetaldehyde. Dopamine + H2O + Oxygen <=> 3,4-Dihydroxyphenylacetaldehyde + Ammonia + Hydrogen peroxide (R04300, EC 1.4.3.4). Catalysed by monoamine oxidase: NK8_68810, NK8_68910, NK8_84350, NK8_84460.
  L-Tyrosine <=> 3-(4-Hydroxyphenyl)pyruvate. L-Tyrosine + 2-Oxoglutarate <=> 3-(4-Hydroxyphenyl)pyruvate + L-Glutamate (R00734, EC 2.6.1.57, 2.6.1.9). Catalysed by histidinol-phosphate aminotransferase: NK8_02320, NK8_25050; aromatic-amino-acid transaminase: NK8_09940, NK8_52560, NK8_62430, NK8_82250.
  Coniferyl alcohol <=> Guaiacyl lignin (R02596, EC 1.11.1.21). Catalysed by catalase-peroxidase: katG.
  4-Coumaryl alcohol <=> p-Hydroxyphenyl lignin (R04007, EC 1.11.1.21). Catalysed by catalase-peroxidase: katG.
  Dimethylallyl diphosphate <=> tRNA containing 6-isopentenyladenosine. Dimethylallyl diphosphate + tRNA adenine <=> Diphosphate + tRNA containing 6-isopentenyladenosine (R01122, EC 2.5.1.75). Catalysed by tRNA dimethylallyltransferase: miaA (NK8_04240).
  Dimethylallyl diphosphate <=> 1-Hydroxy-2-methyl-2-butenyl 4-diphosphate. Dimethylallyl diphosphate + 2 Oxidized ferredoxin + H2O <=> 1-Hydroxy-2-methyl-2-butenyl 4-diphosphate + 2 Reduced ferredoxin + 2 H+ (R08210, EC 1.17.7.4). Catalysed by 4-hydroxy-3-methylbut-2-en-1-yl diphosphate reductase: ispH.
  Menaquinone <=> Menaquinol. Menaquinone + H+ + NADH <=> Menaquinol + NAD+ (R02964, EC 1.6.5.2). Catalysed by NAD(P)H dehydrogenase (quinone): NK8_61480; NAD(P)H dehydrogenase (quinone): wrbA (NK8_10610), NK8_26260.
  Phylloquinol <=> Phylloquinone. Phylloquinone + NADH + H+ <=> Phylloquinol + NAD+ (R03816, EC 1.6.5.2). Catalysed by NAD(P)H dehydrogenase (quinone): NK8_61480; NAD(P)H dehydrogenase (quinone): wrbA, NK8_26260.
  L-Valine <=> 3-Methyl-2-oxobutanoic acid. L-Valine + Pyruvate <=> 3-Methyl-2-oxobutanoic acid + L-Alanine (R01215, EC 2.6.1.66). Catalysed by alanine-synthesizing transaminase: NK8_13620.
  2-Oxoglutarate <=> Succinyl-CoA. 2-Oxoglutarate + CoA + NAD+ <=> Succinyl-CoA + CO2 + NADH + H+ (R08549, EC 1.2.1.105). Catalysed by 2-oxoglutarate dehydrogenase E1 component: NK8_16820, NK8_65460; dihydrolipoyl dehydrogenase: lpdA, NK8_34770, NK8_41130; 2-oxoglutarate dehydrogenase E2 component (dihydrolipoamide succinyltransferase): odhB (NK8_16810).
  L-Glutamate <=> 2-Oxoglutarate. 2 L-Glutamate + NADP+ <=> L-Glutamine + 2-Oxoglutarate + NADPH + H+ (R00114, EC 1.4.1.13). Catalysed by glutamate synthase (NADPH) large chain: NK8_25240; glutamate synthase (NADPH) small chain: NK8_25230.
  L-Glutamate <=> L-Glutamyl 5-phosphate. ATP + L-Glutamate <=> ADP + L-Glutamyl 5-phosphate (R00239, EC 2.7.2.11). Catalysed by glutamate 5-kinase: NK8_23870.
  L-Glutamate <=> N-Acetyl-L-glutamate. Acetyl-CoA + L-Glutamate <=> CoA + N-Acetyl-L-glutamate (R00259, EC 2.3.1.1). Catalysed by glutamate N-acetyltransferase / amino-acid N-acetyltransferase: argJ (NK8_24020); amino-acid N-acetyltransferase: argA (NK8_09590).
  N-Acetyl-L-glutamate <=> N-Acetyl-L-glutamate 5-phosphate. ATP + N-Acetyl-L-glutamate <=> ADP + N-Acetyl-L-glutamate 5-phosphate (R02649, EC 2.7.2.8). Catalysed by acetylglutamate kinase: argB (NK8_00520).
  Uroporphyrinogen I <=> Coproporphyrinogen I. Uroporphyrinogen I <=> Coproporphyrinogen I + 4 CO2 (R04972, EC 4.1.1.37). Catalysed by uroporphyrinogen decarboxylase: NK8_27630.
  Protoporphyrin <=> Magnesium protoporphyrin. ATP + Protoporphyrin + Magnesium cation + H2O <=> ADP + Orthophosphate + Magnesium protoporphyrin + 2 H+ (R03877, EC 6.6.1.1). Catalysed by magnesium chelatase subunit I: NK8_37800.
  Heme <=> Heme O. Heme + H2O + trans,trans-Farnesyl diphosphate <=> Heme O + Diphosphate (R07411, EC 2.5.1.141). Catalysed by heme o synthase: NK8_02110.
  Heme O <=> Heme A. Heme O + H2O + 2 Acceptor <=> Heme A + 2 Reduced acceptor (R07412, EC 1.17.99.9). Catalysed by heme a synthase: NK8_02100.
  Heme <=> Biliverdin-IX-delta. Heme + 3 Reduced acceptor + 3 Oxygen <=> Biliverdin-IX-delta + CO + Fe2+ + 3 Acceptor + 3 H2O (R11816, EC 1.14.99.58). Catalysed by heme oxygenase (biliverdin-IX-beta and delta-forming): NK8_28700.
  3-Phospho-D-glycerate <=> 3-Phospho-D-glyceroyl phosphate. ATP + 3-Phospho-D-glycerate <=> ADP + 3-Phospho-D-glyceroyl phosphate (R01512, EC 2.7.2.3). Catalysed by phosphoglycerate kinase: NK8_05320.
  3-Phospho-D-glycerate <=> 3-Phosphonooxypyruvate. 3-Phospho-D-glycerate + NAD+ <=> 3-Phosphonooxypyruvate + NADH + H+ (R01513, EC 1.1.1.95). Catalysed by D-3-phosphoglycerate dehydrogenase / 2-oxoglutarate reductase: NK8_00150, NK8_51510, NK8_73680, NK8_76260.
  L-Serine <=> Pyruvate. L-Serine <=> Pyruvate + Ammonia (R00220, EC 4.3.1.17, 4.3.1.19). Catalysed by L-serine dehydratase: NK8_27420, NK8_29530; threonine dehydratase: ilvA (NK8_02820), NK8_13730, eutB (NK8_38230).
  L-Serine <=> O-Phospho-L-serine. O-Phospho-L-serine + H2O <=> L-Serine + Orthophosphate (R00582, EC 3.1.3.3). Catalysed by phosphoserine phosphatase: serB (NK8_15740).
  O-Phospho-L-serine <=> 3-Phosphonooxypyruvate. O-Phospho-L-serine + 2-Oxoglutarate <=> 3-Phosphonooxypyruvate + L-Glutamate (R04173, EC 2.6.1.52). Catalysed by phosphoserine aminotransferase: serC (NK8_20850).
  L-Cystathionine <=> L-Homocysteine. L-Cystathionine + H2O <=> L-Homocysteine + Ammonia + Pyruvate (R01286, EC 4.4.1.13). Catalysed by cysteine-S-conjugate beta-lyase: NK8_15750, metC (NK8_80060).
  L-Homocysteine <=> L-Methionine. 5-Methyltetrahydrofolate + L-Homocysteine <=> Tetrahydrofolate + L-Methionine (R00946, EC 2.1.1.13). Catalysed by 5-methyltetrahydrofolate--homocysteine methyltransferase: metH (NK8_01430), NK8_01440.
  2-(2'-Methylthio)ethylmalic acid <=> 3-(2'-Methylthio)ethylmalic acid (R08620, EC 4.2.1.170). Catalysed by 3-isopropylmalate/(R)-2-methylmalate dehydratase large subunit: leuC, NK8_55670.
  2-Oxo-5-methylthiopentanoic acid <=> Homomethionine. 2-Oxo-5-methylthiopentanoic acid + L-Amino acid <=> Homomethionine + 2-Oxo acid (R08622, EC 2.6.1.-). Catalysed by branched-chain amino acid aminotransferase: NK8_05290, NK8_57330.
  L-Homocysteine <=> L-Methionine. 5-Methyltetrahydropteroyltri-L-glutamate + L-Homocysteine <=> Tetrahydropteroyltri-L-glutamate + L-Methionine (R04405, EC 2.1.1.14). Catalysed by 5-methyltetrahydropteroyltriglutamate--homocysteine methyltransferase: metE (NK8_77240).
  D-Glycerate <=> 2-Phospho-D-glycerate. D-Glycerate + ATP <=> 2-Phospho-D-glycerate + ADP (R08572, EC 2.7.1.165). Catalysed by glycerate 2-kinase: NK8_13900.
  2-Phospho-D-glycerate <=> Phosphoenolpyruvate. 2-Phospho-D-glycerate <=> Phosphoenolpyruvate + H2O (R00658, EC 4.2.1.11). Catalysed by enolase 1/2/3: eno (NK8_18330), eno (NK8_53700).
  2-Phospho-D-glycerate <=> 3-Phospho-D-glycerate (R01518, EC 5.4.2.11). Catalysed by 2,3-bisphosphoglycerate-dependent phosphoglycerate mutase: gpmA (NK8_01920); 2,3-bisphosphoglycerate-dependent phosphoglycerate mutase: NK8_03230.
  Ammonia <=> L-Glutamine. L-Glutamine + H2O <=> L-Glutamate + Ammonia (R00256, EC 6.3.5.5). Catalysed by carbamoyl-phosphate synthase large subunit: carB; carbamoyl-phosphate synthase small subunit: carA.
  L-Proline <=> (S)-1-Pyrroline-5-carboxylate. L-Proline + NAD+ <=> (S)-1-Pyrroline-5-carboxylate + NADH + H+ (R01248, EC 1.5.1.2). Catalysed by pyrroline-5-carboxylate reductase: NK8_03600, NK8_58870.
  L-Proline <=> (S)-1-Pyrroline-5-carboxylate. L-Proline + NADP+ <=> (S)-1-Pyrroline-5-carboxylate + NADPH + H+ (R01251, EC 1.5.1.2). Catalysed by pyrroline-5-carboxylate reductase: NK8_03600, NK8_58870.
  L-Proline <=> (S)-1-Pyrroline-5-carboxylate. L-Proline + Quinone <=> (S)-1-Pyrroline-5-carboxylate + Hydroquinone (R01253, EC 1.5.5.2). Catalysed by RHH-type transcriptional regulator, proline utilization regulon repressor / proline dehydrogenase / delta 1-pyrroline-5-carboxylate dehydrogenase: putA (NK8_27610).
  ATP + Glycerol <=> ADP + sn-Glycerol 3-phosphate (R00847, EC 2.7.1.30). Catalysed by glycerol kinase: glpK (NK8_04020), glpK (NK8_75770).
  Links Glycerol and Glycerone. Glycerol + NAD+ <=> Glycerone + NADH + H+ (R01034, EC 1.1.1.6). Catalysed by glycerol dehydrogenase: NK8_69430.
  Links D-Glyceraldehyde and D-Glycerate. D-Glyceraldehyde + NAD+ + H2O <=> D-Glycerate + NADH + H+ (R01752, EC 1.2.1.3). Catalysed by aldehyde dehydrogenase (NAD+): NK8_21150, NK8_31330, NK8_35910, NK8_45320, NK8_52250, NK8_58720, NK8_63810, NK8_63920, NK8_75620, NK8_77930, NK8_78460, NK8_78630, NK8_79670.
  Phosphatidate <=> CDP-diacylglycerol. CDP-diacylglycerol + H2O <=> CMP + Phosphatidate (R01797, EC 3.6.1.26). Catalysed by CDP-diacylglycerol pyrophosphatase: NK8_33010.
  CDP-diacylglycerol <=> Phosphatidylserine. CDP-diacylglycerol + L-Serine <=> CMP + Phosphatidylserine (R01800, EC 2.7.8.8). Catalysed by CDP-diacylglycerol---serine O-phosphatidyltransferase: pssA (NK8_18460), pssA (NK8_52420).
  Phosphatidylserine <=> Phosphatidylethanolamine. Phosphatidylserine <=> Phosphatidylethanolamine + CO2 (R02055, EC 4.1.1.65). Catalysed by phosphatidylserine decarboxylase: NK8_18470.
  Phosphatidylethanolamine <=> Phosphatidate. Phosphatidylethanolamine + H2O <=> Ethanolamine + Phosphatidate (R02051, EC 3.1.4.4). Catalysed by phospholipase D1/2: NK8_40170.
  Phosphatidate <=> CDP-diacylglycerol. CTP + Phosphatidate <=> Diphosphate + CDP-diacylglycerol (R01799, EC 2.7.7.41). Catalysed by phosphatidate cytidylyltransferase: NK8_11490.
  Phosphatidylcholine <=> Phosphatidate. Phosphatidylcholine + H2O <=> Phosphatidate + Choline (R01310, EC 3.1.4.4). Catalysed by phospholipase D1/2: NK8_40170.
  Phosphatidate <=> 1-Acyl-sn-glycerol 3-phosphate. Phosphatidate + CoA <=> 1-Acyl-sn-glycerol 3-phosphate + Acyl-CoA (R02241, EC 2.3.1.51). Catalysed by 1-acyl-sn-glycerol-3-phosphate acyltransferase: NK8_03870, NK8_21990, NK8_32590.
  Phosphatidylcholine <=> 1,2-Diacyl-sn-glycerol. Phosphatidylcholine + H2O <=> 1,2-Diacyl-sn-glycerol + Choline phosphate (R01312, EC 3.1.4.3). Catalysed by phospholipase C: NK8_40450, NK8_60000, NK8_81690.
  1,2-Diacyl-sn-glycerol <=> Phosphatidate. ATP + 1,2-Diacyl-sn-glycerol <=> ADP + Phosphatidate (R02240, EC 2.7.1.107). Catalysed by diacylglycerol kinase (ATP): NK8_18570, NK8_48300.
  Phosphatidylethanolamine <=> 1,2-Diacyl-sn-glycerol. Phosphatidylethanolamine + H2O <=> 1,2-Diacyl-sn-glycerol + Ethanolamine phosphate (R02052, EC 3.1.4.3). Catalysed by phospholipase C: NK8_40450, NK8_60000, NK8_81690.
  ADP <=> ATP. ATP + NDP <=> ADP + Nucleoside triphosphate (R00331, EC 2.7.4.6). Catalysed by nucleoside-diphosphate kinase: ndk (NK8_16120).
